Mycolic acid biosynthesis - Lactococcus sp. KTH0-1S
KEGG pathway lakt00074
Organism: Lactococcus sp. KTH0-1S (Prokaryotes > Bacteria > Bacilli > Lactococcus)
Genes are placed on KEGG's reference pathway by orthology. The organism may not use every step.
Only part of this genome's gene assignments is listed here.
Class: Metabolism > Lipid metabolism

Reactions:
  Apo-[acyl-carrier protein] => Acyl-carrier protein. CoA + Apo-[acyl-carrier protein] <=> Adenosine 3',5'-bisphosphate + Acyl-carrier protein (R01625, EC 2.7.8.7). Catalysed by holo-[acyl-carrier protein] synthase: acpS (ACRYLU_04315).
